A KEGG organism pathway
Organism: Pseudomonas sp. SXM-1 (Prokaryotes > Bacteria > other Gammaproteobacteria > Pseudomonas)
Projected from a reference pathway through KEGG orthologs, so not all of it need apply to this organism.
Only part of this genome's gene assignments is listed here.

Reactions:
  L-Tyrosine <=> 3-(4-Hydroxyphenyl)pyruvate. L-Tyrosine + 2-Oxoglutarate <=> 3-(4-Hydroxyphenyl)pyruvate + L-Glutamate (R00734, EC 2.6.1.1, 2.6.1.9). Catalysed by aspartate aminotransferase: DCC84_24970; histidinol-phosphate aminotransferase: DCC84_28725.

The pathway described above: Novobiocin biosynthesis - Pseudomonas sp. SXM-1
KEGG pathway pssx00401
Class: Metabolism > Biosynthesis of other secondary metabolites
